One subsystem of 40041.89 (emmamglass/PATHGENN), a genome-scale metabolic model of Streptococcus equi subsp. zooepidemicus: 20 reactions and 22 genes.
The model file names no subsystems; reactions are grouped by the subsystem or pathway that their identifiers have in BiGG, VMH, KEGG or MetaCyc, so a group may be only a fragment of its pathway.
Identifiers like sez:Sez_1755 are KEGG genes, often of other species, which seem to stand in for this genome's matching genes.

1. Serine Acetyltransferase, EC 2.3.1.30
   L-Serine + Acetyl-CoA <-> O-Acetyl-L-serine + CoA  (cytosol)
   Genes: sez:Sez_1755 or mpl:Mpal_1220

2. Cysteine Synthase, EC 2.5.1.47, 2.5.1.65
   H2S + O-Acetyl-L-serine -> Acetate + L-Cysteine  (cytosol)
   Genes: sezo:SeseC_02074

3. L-Cysteine Hydrogen-Sulfide-Lyase (Deaminating; Pyruvate-Forming), EC 4.1.99.1, 4.4.1.1, 4.4.1.28
   L-Cysteine + H2O -> NH3 + H2S + Pyruvate + H+  (cytosol)
   Genes: tta:Theth_1508

4. L-Cystine L-Cysteine-Lyase (Deaminating), EC 4.4.1.1, 4.4.1.8
   L-Cystine + H2O <-> Thiocysteine + NH3 + Pyruvate  (cytosol)
   Genes: tta:Theth_1508

5. 3-Mercaptopyruvate:cyanide sulfurtransferase, EC 2.8.1.2
   Sulfite + Mercaptopyruvate <-> Pyruvate + H2S2O3  (cytosol)
   Genes: frc:KX01_414

6. O-Acetyl-L-Homoserine:Hydrogen Sulfide S-(3-Amino-3-Carboxypropyl)Transferase, EC 2.5.1.49, 4.2.99.10
   O-Acetyl-L-homoserine + H2S -> Acetate + Homocysteine  (cytosol)
   Genes: mgy:MGMSRv2__0393

7. 5-Methyltetrahydrofolate:L-homocysteine S-methyltransferase, EC 2.1.1.13
   5-Methyltetrahydrofolate + Homocysteine <-> L-Methionine + Tetrahydrofolate  (cytosol)
   Genes: daa:AKL17_2636

8. Methionine Adenosyltransferase, EC 2.5.1.6
   H2O + ATP + L-Methionine -> Phosphate + PPi + S-Adenosyl-L-methionine + H+  (cytosol)
   Genes: sez:Sez_0680

9. DNA (cytosine-5-)-methyltransferase, EC 2.1.1.37
   DNA cytosine + S-Adenosyl-L-methionine <-> DNA 5-methylcytosine + S-Adenosyl-homocysteine + H+  (cytosol)
   Genes: blau:DQQ01_14690 or ank:AnaeK_3948 or smn:SMA_1430 or gob:Gobs_0756 or hpys:HPSA20_0063

10. S-Adenosyl-L-homocysteine homocysteinylribohydrolase, EC 3.2.2.9
   H2O + S-Adenosyl-homocysteine <-> S-Ribosylhomocysteine + Adenine  (cytosol)
   Genes: seu:SEQ_1662 or bfm:BP422_16595

11. 5'-methylthioadenosine nucleosidase, EC 3.2.2.16, 3.2.2.9
   5-Methylthioadenosine + H2O <-> 5-Methylthio-D-ribose + Adenine  (cytosol)
   Genes: seu:SEQ_1662 or bfm:BP422_16595

12. S-(5-deoxy-D-ribos-5-yl)-L-homocysteine homocysteine-lyase[(4S)-4,5-dihydroxypentan-2,3-dione-forming], EC 4.4.1.21
   S-Ribosylhomocysteine -> N-(3-Oxododecanoyl)homoserine lactone + Homocysteine  (cytosol)
   Genes: sequ:Q426_01025

13. 2-keto-4-methylthiobutyrate transamination, EC 2.6.1.5, 2.6.1.57
   4-methylthio 2-oxobutyrate + L-Glutamate <-> 2-Oxoglutarate + L-Methionine  (cytosol)
   Genes: mdv:C5Q96_00430

14. L-Cysteate:2-oxoglutarate aminotransferase, EC 2.6.1.1
   L-Cysteate + 2-Oxoglutarate <-> 3-Sulfopyruvate + L-Glutamate  (cytosol)
   Genes: nct:NMSP_1125

15. 3-Sulfino-L-Alanine:2-Oxoglutarate Aminotransferase, EC 2.6.1.1
   3-Sulfinoalanine + 2-Oxoglutarate <-> 3-Sulfinopyruvate + L-Glutamate  (cytosol)
   Genes: nct:NMSP_1125

16. CGT, EC 2.6.1.1, 2.6.1.3
   Mercaptopyruvate + L-Glutamate <-> 2-Oxoglutarate + L-Cysteine  (cytosol)
   Genes: nct:NMSP_1125

17. L-methionine:oxidized-thioredoxin S-oxidoreductase, EC 1.8.4.13, 1.8.4.14
   H2O + L-Methionine + trdox <-> L-Methionine S-oxide + trdrd  (cytosol)
   Genes: seq:SZO_13230

18. Beta-cystathionase, EC 4.4.1.8
   (2R)-2-azaniumyl-4-{[(2R)-2-azaniumyl-2-carboxylatoethyl]sulfanyl}butanoate + H2O -> Homocysteine + NH3 + Pyruvate  (cytosol)
   Genes: tta:Theth_1508

19. 3-Mercaptolactate:NAD+ oxidoreductase, EC 1.1.1.27
   3-Mercaptolactate + NAD <-> NADH + H+ + Mercaptopyruvate  (cytosol)
   Genes: sez:Sez_1022

20. L-Serine hydro-lyase (deaminating), EC 4.3.1.17
   L-Serine <-> Dehydroalanine + H2O  (cytosol)
   Genes: sez:Sez_1933 or sez:Sez_1934

Genes: sez:Sez_1755, mpl:Mpal_1220, tta:Theth_1508, daa:AKL17_2636, nct:NMSP_1125, sequ:Q426_01025, sez:Sez_0680, seu:SEQ_1662, bfm:BP422_16595, sezo:SeseC_02074, frc:KX01_414, sez:Sez_1022, sez:Sez_1933, sez:Sez_1934, blau:DQQ01_14690, ank:AnaeK_3948, smn:SMA_1430, gob:Gobs_0756, hpys:HPSA20_0063, mgy:MGMSRv2__0393, mdv:C5Q96_00430, seq:SZO_13230

Subsystem: Cysteine and methionine metabolism